One subsystem of 1674828.0 (lanl/friendlyNets), a genome-scale metabolic model of Bacteroidales bacterium Bact_14: 3 reactions and 2 genes.
The model file names no subsystems; reactions are grouped by the subsystem or pathway that their identifiers have in BiGG, VMH, KEGG or MetaCyc, so a group may be only a fragment of its pathway.

1. AMP,sulfite:acceptor oxidoreductase (adenosine-5'-phosphosulfate-forming), EC 1.8.99.2
   APS + FADH2 → FAD + AMP + 2 H+ + Sulfite  (cytosol)
   Genes: MDA3822062.1

2. adenosine 3',5'-bisphosphate,sulfite:oxidized-thioredoxin oxidoreductase (3'-phosphoadenosine-5'-phosphosulfate -forming), EC 1.8.4.8
   3-phosphoadenylylsulfate + trdrd → Adenosine 3-5-bisphosphate + H+ + Sulfite + trdox  (cytosol)
   Genes: MDA3822921.1

3. hydrogen-sulfide:flavocytochrome c oxidoreductase, EC 1.8.2.3
   2 Cytochrome c3+ + H2S → H+ + S + 2 Cytochrome c2+  (cytosol)

Genes: MDA3822062.1, MDA3822921.1

Subsystem: Sulfur metabolism